D-Glutamine and D-glutamate metabolism in Staphylococcus sp. SM3655
Subsystem of 2807625.3 (emmamglass/PATHGENN), a genome-scale metabolic model of Staphylococcus sp. SM3655. It holds 3 reactions and 4 genes.
The model file names no subsystems; reactions are grouped by the subsystem or pathway that their identifiers have in BiGG, VMH, KEGG or MetaCyc, so a group may be only a fragment of its pathway.
Identifiers like metz:METMT2_0819 are KEGG genes, often of other species, which seem to stand in for this genome's matching genes.

reaction | equation | compartment | EC | gene rule | PMID
rxn02286_c: UDP-N-acetylmuramate:L-alanine ligase (ADP-forming) | UDP-MurNAc + ATP + L-Alanine → UDP-N-acetylmuramoyl-L-alanine + ADP + Phosphate + H+ | cytosol | 6.3.2.8 | metz:METMT2_0819 or sau:SA1561 | -
rxn02008_c: UDP-N-acetylmuramoyl-L-alanine:D-glutamate ligase(ADP-forming) | UDP-N-acetylmuramoyl-L-alanine + ATP + D-Glutamate → UDP-N-acetylmuramoyl-L-alanyl-D-glutamate + ADP + Phosphate + H+ | cytosol | 6.3.2.9 | sau:SA1026 | -
rxn00193_c: Glutamate Racemase | L-Glutamate ⇌ D-Glutamate | cytosol | 5.1.1.3 | sar:SAR1123 | -

Genes: metz:METMT2_0819, sau:SA1561, sar:SAR1123, sau:SA1026